One subsystem of EMBL GEMs Clostridium aceticum DSM 1496, a genome-scale metabolic model of Clostridium aceticum DSM 1496: 7 reactions and 8 genes.
The model file names no subsystems; reactions are grouped by the subsystem or pathway that their identifiers have in BiGG, VMH, KEGG or MetaCyc, so a group may be only a fragment of its pathway.

- Citrate <=> Isocitrate in the cytosol. Aconitase (EC 4.2.1.3), encoded by WP_044823100.1.
- Cis-Aconitate + H2O <=> Isocitrate in the cytosol. Aconitase (half-reaction B, Isocitrate hydro-lyase) (EC 4.2.1.3), encoded by WP_044823100.1.
- Citrate <=> Cis-Aconitate + H2O in the cytosol. Aconitase (half-reaction A, Citrate hydro-lyase) (EC 4.2.1.3), encoded by WP_044823100.1.
- CoA + S Succinyldihydrolipoamide => Succinyl-CoA + Dihydrolipoamide in the cytosol. Oxoglutarate dehydrogenase (dihydrolipoamide S-succinyltransferase) (EC 2.3.1.61), encoded by WP_044823124.1.
- Citrate => Acetate + Oxaloacetate in the cytosol. Citrate lyase (EC 4.1.3.6), encoded by WP_044824293.1 and WP_044824294.1 and WP_044824295.1.
- L-Malate + NAD+ <=> H+ + NADH + Oxaloacetate in the cytosol. Malate dehydrogenase (EC 1.1.1.37), encoded by WP_044825025.1.
- Fumarate + H2O <=> L-Malate in the cytosol. Fumarase (EC 4.2.1.2), encoded by WP_044824296.1 and WP_044824297.1.

Genes: WP_044823100.1, WP_044823124.1, WP_044824293.1, WP_044824294.1, WP_044824295.1, WP_044824296.1, WP_044824297.1, WP_044825025.1

Subsystem: Citric Acid Cycle